One subsystem of GCF_000008545.1_ASM854v1 (knightmare0227/DuoMet), a genome-scale metabolic model of an organism or community that the file does not name: 3 reactions and 1 gene.
The model file names no subsystems; reactions are grouped by the subsystem or pathway that their identifiers have in BiGG, VMH, KEGG or MetaCyc, so a group may be only a fragment of its pathway.

1. 2-oxoisovalerate dehydrogenase (acylating; 4-methyl-2-oxopentaoate), EC 1.2.1.25
   4-Methyl-2-oxopentanoate + CoA + NAD+ <-> CO2 + Isovaleryl-CoA + NADH  (cytosol)
   Genes: NP_228191.1
   Rhea 25177, 25178; KEGG R01651; MetaNetX MNXR102172

2. 2-oxoisovalerate dehydrogenase (acylating; 3-methyl-2-oxobutanoate), EC 1.2.1.25
   3-Methyl-2-oxobutanoate + CoA + NAD+ -> CO2 + Isobutyryl-CoA + NADH  (cytosol)
   Genes: NP_228191.1
   Rhea 13997, 13998; KEGG R01210; MetaNetX MNXR102173

3. 2-oxoisovalerate dehydrogenase (acylating; 3-methyl-2-oxopentanoate), EC 1.2.1.25
   (S)-3-Methyl-2-oxopentanoate + CoA + NAD+ -> 2-Methylbutanoyl-CoA + CO2 + NADH  (cytosol)
   Genes: NP_228191.1
   Rhea 30907, 30908; MetaNetX MNXR102174

Subsystem: Valine, leucine and isoleucine degradation